Generated by homology with MetaCyc database (JunGeng/Microbiota-D3): L-arginine biosynthesis III (via N-acetyl-L-citrulline)
Organism: Limosilactobacillus vaginalis DSM 5837 = ATCC 49540
3 reactions and 4 genes.

1. arginosuccinate synthetase;argininosuccinate synthase (ARGSUCCINSYN-RXN), EC 6.3.4.5
   ATP + L-aspartate + L-citrulline -> AMP + L-arginino-succinate + diphosphate + H+  (system)
   Genes: WP_040531143.1

2. argininosuccinate lyase;argininosuccinase (ARGSUCCINLYA-RXN), EC 4.3.2.1
   L-arginino-succinate <-> L-arginine + fumarate  (system)
   Genes: WP_003716985.1

3. carbamoyl phosphate synthase;carbamoyl-phosphate synthetase;carbamoyl phosphate synthetase;glutamine-dependent carbamoyl-phosphate synthase;carbamoyl-phosphate synthase (glutamine-hydrolysing) (CARBPSYN-RXN), EC 6.3.5.5
   2 ATP + L-glutamine + hydrogencarbonate + H2O -> 2 ADP + carbamoyl phosphate + L-glutamate + 2 H+ + phosphate  (system)
   Genes: N4627_RS04970 [WP_003717147.1] or N4627_RS04975 [WP_003717148.1]